Biosynthesis of nucleotide sugars - Pseudomonas ogarae SWRI108
KEGG pathway pza01250
Organism: Pseudomonas ogarae SWRI108 (Prokaryotes > Bacteria > other Gammaproteobacteria > Pseudomonas)
Derived from the reference map by orthology, which does not show that the pathway is active here.
Class: Pathway map

UDP-MurNAc biosynthesis, Fru-6P => UDP-MurNAc (module M00995, complete in this genome)
(1) D-Fructose 6-phosphate => D-Glucosamine 6-phosphate. L-Glutamine + D-Fructose 6-phosphate <=> L-Glutamate + D-Glucosamine 6-phosphate (R00768, EC 2.6.1.16). Catalysed by glutamine---fructose-6-phosphate transaminase (isomerizing): glmS (HU749_000790).
(2) D-Glucosamine 6-phosphate => alpha-D-Glucosamine 1-phosphate. alpha-D-Glucosamine 1-phosphate <=> D-Glucosamine 6-phosphate (R02060, EC 5.4.2.10). Catalysed by phosphoglucosamine mutase: glmM (HU749_005145).
(3) alpha-D-Glucosamine 1-phosphate => N-Acetyl-alpha-D-glucosamine 1-phosphate. Acetyl-CoA + alpha-D-Glucosamine 1-phosphate <=> CoA + N-Acetyl-alpha-D-glucosamine 1-phosphate (R05332, EC 2.3.1.157). Catalysed by bifunctional UDP-N-acetylglucosamine pyrophosphorylase / glucosamine-1-phosphate N-acetyltransferase: glmU (HU749_000800).
(4) N-Acetyl-alpha-D-glucosamine 1-phosphate => UDP-N-acetyl-alpha-D-glucosamine. UTP + N-Acetyl-alpha-D-glucosamine 1-phosphate <=> Diphosphate + UDP-N-acetyl-alpha-D-glucosamine (R00416, EC 2.7.7.23). Catalysed by bifunctional UDP-N-acetylglucosamine pyrophosphorylase / glucosamine-1-phosphate N-acetyltransferase: glmU.
(5) UDP-N-acetyl-alpha-D-glucosamine => UDP-N-acetyl-3-(1-carboxyvinyl)-D-glucosamine. Phosphoenolpyruvate + UDP-N-acetyl-alpha-D-glucosamine <=> UDP-N-acetyl-3-(1-carboxyvinyl)-D-glucosamine + Orthophosphate (R00660, EC 2.5.1.7). Catalysed by UDP-N-acetylglucosamine 1-carboxyvinyltransferase: murA (HU749_005605).
(6) UDP-N-acetyl-3-(1-carboxyvinyl)-D-glucosamine => UDP-N-acetylmuramate. UDP-N-acetylmuramate + NAD+ <=> UDP-N-acetyl-3-(1-carboxyvinyl)-D-glucosamine + NADH + H+ (R03191, EC 1.3.1.98). Catalysed by UDP-N-acetylmuramate dehydrogenase: murB (HU749_021415). Alternatively: UDP-N-acetylmuramate + NADP+ <=> UDP-N-acetyl-3-(1-carboxyvinyl)-D-glucosamine + NADPH + H+ (R03192, EC 1.3.1.98). Catalysed by UDP-N-acetylmuramate dehydrogenase: murB.

CMP-KDO biosynthesis, ribulose-5P => CMP-KDO (module M00063, complete in this genome)
(1) D-Ribulose 5-phosphate => D-Arabinose 5-phosphate. D-Arabinose 5-phosphate <=> D-Ribulose 5-phosphate (R01530, EC 5.3.1.13). Catalysed by arabinose-5-phosphate isomerase: HU749_005570.
(2) D-Arabinose 5-phosphate => 3-Deoxy-D-manno-octulosonate 8-phosphate. 3-Deoxy-D-manno-octulosonate 8-phosphate + Orthophosphate <=> Phosphoenolpyruvate + D-Arabinose 5-phosphate + H2O (R03254, EC 2.5.1.55). Catalysed by 2-dehydro-3-deoxyphosphooctonate aldolase (KDO 8-P synthase): kdsA (HU749_006655).
(3) 3-Deoxy-D-manno-octulosonate 8-phosphate => 3-Deoxy-D-manno-octulosonate. 3-Deoxy-D-manno-octulosonate 8-phosphate + H2O <=> 3-Deoxy-D-manno-octulosonate + Orthophosphate (R03350, EC 3.1.3.45). Catalysed by 3-deoxy-D-manno-octulosonate 8-phosphate phosphatase (KDO 8-P phosphatase): HU749_005565.
(4) 3-Deoxy-D-manno-octulosonate => CMP-3-deoxy-D-manno-octulosonate. CTP + 3-Deoxy-D-manno-octulosonate <=> Diphosphate + CMP-3-deoxy-D-manno-octulosonate (R03351, EC 2.7.7.38). Catalysed by 3-deoxy-manno-octulosonate cytidylyltransferase (CMP-KDO synthetase): kdsB (HU749_021425).

dTDP-L-Rha biosynthesis, Glc-1P => dTDP-L-Rha (module M00793, complete in this genome)
(1) D-Glucose 1-phosphate => dTDP-glucose. dTTP + D-Glucose 1-phosphate <=> Diphosphate + dTDP-glucose (R02328, EC 2.7.7.24). Catalysed by glucose-1-phosphate thymidylyltransferase: rfbA (HU749_002470).
(2) dTDP-glucose => dTDP-4-oxo-6-deoxy-D-glucose. dTDP-glucose <=> dTDP-4-oxo-6-deoxy-D-glucose + H2O (R06513, EC 4.2.1.46). Catalysed by dTDP-glucose 4,6-dehydratase: rfbB (HU749_002475).
(3) dTDP-4-oxo-6-deoxy-D-glucose <=> dTDP-4-dehydro-beta-L-rhamnose (R06514, EC 5.1.3.13). Catalysed by dTDP-4-dehydrorhamnose 3,5-epimerase: rfbC (HU749_002465), HU749_008895.
(4) dTDP-4-dehydro-beta-L-rhamnose => dTDP-L-rhamnose. dTDP-L-rhamnose + NADP+ <=> dTDP-4-dehydro-beta-L-rhamnose + NADPH + H+ (R02777, EC 1.1.1.133). Catalysed by dTDP-4-dehydrorhamnose reductase: rfbD (HU749_002460), HU749_026665.

UDP-MurNAc biosynthesis, anhMurNAc => UDP-MurNAc (module M00996, complete in this genome)
(1) 1,6-Anhydro-N-acetyl-beta-muramate => N-Acetylmuramic acid 6-phosphate. ATP + 1,6-Anhydro-N-acetyl-beta-muramate + H2O <=> ADP + N-Acetylmuramic acid 6-phosphate (R12755, EC 2.7.1.170). Catalysed by anhydro-N-acetylmuramic acid kinase: HU749_027035.
(2) N-Acetylmuramic acid 6-phosphate => N-Acetylmuramate. N-Acetylmuramic acid 6-phosphate + H2O <=> N-Acetylmuramate + Orthophosphate (R11785, EC 3.1.3.105). Catalysed by N-acetyl-D-muramate 6-phosphate phosphatase: mupP (HU749_009320).
(3) N-Acetylmuramate => N-Acetylmuramic acid alpha-1-phosphate. N-Acetylmuramate + ATP <=> N-Acetylmuramic acid alpha-1-phosphate + ADP (R11024, EC 2.7.1.221). Catalysed by N-acetylmuramate 1-kinase: HU749_027175.
(4) N-Acetylmuramic acid alpha-1-phosphate => UDP-N-acetylmuramate. N-Acetylmuramic acid alpha-1-phosphate + UTP <=> UDP-N-acetylmuramate + Diphosphate (R11025, EC 2.7.7.99). Catalysed by N-acetyl-alpha-D-muramate 1-phosphate uridylyltransferase: HU749_027170.

UDP-Glc biosynthesis, Glc => UDP-Glc (module M00549, complete in this genome)
(1) alpha-D-Glucose => alpha-D-Glucose 6-phosphate. ATP + alpha-D-Glucose <=> ADP + alpha-D-Glucose 6-phosphate (R01786, EC 2.7.1.2). Catalysed by glucokinase: HU749_007610.
(2) alpha-D-Glucose 6-phosphate => D-Glucose 1-phosphate. D-Glucose 1-phosphate <=> alpha-D-Glucose 6-phosphate (R00959, EC 5.4.2.2). Catalysed by phosphoglucomutase: pgm (HU749_015075); phosphomannomutase / phosphoglucomutase: HU749_000120.
(3) D-Glucose 1-phosphate => UDP-glucose. UTP + D-Glucose 1-phosphate <=> Diphosphate + UDP-glucose (R00289, EC 2.7.7.9). Catalysed by UTP--glucose-1-phosphate uridylyltransferase: galU (HU749_018310).

GDP-Man biosynthesis, Fru-6P => GDP-Man (module M01000, complete in this genome)
(1) D-Fructose 6-phosphate <=> D-Mannose 6-phosphate. D-Mannose 6-phosphate <=> D-Fructose 6-phosphate (R00772, EC 5.3.1.8). Catalysed by mannose-1-phosphate guanylyltransferase / mannose-6-phosphate isomerase: HU749_024195.
(2) D-Mannose 6-phosphate <=> D-Mannose 1-phosphate (R01818, EC 5.4.2.8). Catalysed by phosphomannomutase / phosphoglucomutase: HU749_000120.
(3) D-Mannose 1-phosphate => GDP-mannose. GTP + D-Mannose 1-phosphate <=> Diphosphate + GDP-mannose (R00885, EC 2.7.7.13). Catalysed by mannose-1-phosphate guanylyltransferase / mannose-6-phosphate isomerase: HU749_024195.

UDP-GlcA/GalA biosynthesis, UDP-Glc => UDP-GlcA => UDP-GalA (module M00999, complete in this genome)
(1) UDP-glucose => UDP-glucuronate. UDP-glucose + H2O + 2 NAD+ <=> UDP-glucuronate + 2 NADH + 2 H+ (R00286, EC 1.1.1.22). Catalysed by UDPglucose 6-dehydrogenase: HU749_015885, HU749_019855.
(2) UDP-glucuronate <=> UDP-D-galacturonate (R01385, EC 5.1.3.6). Catalysed by UDP-glucuronate 4-epimerase: HU749_019860.

UDP-ManNAcA biosynthesis, UDP-GlcNAc => UDP-ManNAcA (module M01014, complete in this genome)
(1) UDP-N-acetyl-alpha-D-glucosamine <=> UDP-N-acetyl-D-mannosamine (R00420, EC 5.1.3.14). Catalysed by UDP-N-acetylglucosamine 2-epimerase (non-hydrolysing): wecB (HU749_009405), wecB (HU749_016565).
(2) UDP-N-acetyl-D-mannosamine => UDP-N-acetyl-D-mannosaminouronate. UDP-N-acetyl-D-mannosamine + 2 NAD+ + H2O <=> UDP-N-acetyl-D-mannosaminouronate + 2 NADH + 2 H+ (R03317, EC 1.1.1.336). Catalysed by UDP-N-acetyl-D-mannosaminuronic acid dehydrogenase: wecC (HU749_009410).

ADP-LDmanHep biosynthesis, sedoheptulose-7P => ADP-LDmanHep (module M00064, partly present)
(1) Sedoheptulose 7-phosphate <=> D-glycero-beta-D-manno-Heptose 7-phosphate (R05645, EC 5.3.1.28). Catalysed by D-sedoheptulose 7-phosphate isomerase: HU749_024375.
(2) D-glycero-beta-D-manno-Heptose 7-phosphate => D-glycero-beta-D-manno-Heptose 1,7-bisphosphate. ATP + D-glycero-beta-D-manno-Heptose 7-phosphate <=> ADP + D-glycero-beta-D-manno-Heptose 1,7-bisphosphate (R05646, EC 2.7.1.167). Catalysed by D-beta-D-heptose 7-phosphate kinase / D-beta-D-heptose 1-phosphate adenosyltransferase: hldE (HU749_003560).
(3) D-glycero-beta-D-manno-Heptose 1,7-bisphosphate => D-glycero-beta-D-manno-Heptose 1-phosphate. D-glycero-beta-D-manno-Heptose 1,7-bisphosphate + H2O <=> D-glycero-beta-D-manno-Heptose 1-phosphate + Orthophosphate (R05647, EC 3.1.3.82). Catalysed by D-glycero-D-manno-heptose 1,7-bisphosphate phosphatase: gmhB (HU749_000935).
(4) D-glycero-beta-D-manno-Heptose 1-phosphate => ADP-D-glycero-beta-D-manno-heptose. ATP + D-glycero-beta-D-manno-Heptose 1-phosphate <=> Diphosphate + ADP-D-glycero-beta-D-manno-heptose (R05644, EC 2.7.7.70). Catalysed by D-beta-D-heptose 7-phosphate kinase / D-beta-D-heptose 1-phosphate adenosyltransferase: hldE.
(5) ADP-D-glycero-beta-D-manno-heptose => ADP-L-glycero-beta-D-manno-heptose. Reaction R05176. No gene is listed for this step.

CDP-Abe biosynthesis, Glc-1P => CDP-Abe (module M01030, partly present)
(1) D-Glucose 1-phosphate => CDP-glucose. CTP + D-Glucose 1-phosphate <=> Diphosphate + CDP-glucose (R00956, EC 2.7.7.33). Catalysed by glucose-1-phosphate cytidylyltransferase: rfbF (HU749_008885).
(2) CDP-glucose => CDP-4-dehydro-6-deoxy-D-glucose. CDP-glucose <=> CDP-4-dehydro-6-deoxy-D-glucose + H2O (R02426, EC 4.2.1.45). Catalysed by CDP-glucose 4,6-dehydratase: rfbG (HU749_008890).
(3) CDP-4-dehydro-6-deoxy-D-glucose => CDP-4-dehydro-3,6-dideoxy-D-glucose. CDP-4-dehydro-3,6-dideoxy-D-glucose + NAD+ + H2O <=> CDP-4-dehydro-6-deoxy-D-glucose + NADH + H+ (R03391, EC 1.17.1.1). Catalysed by CDP-4-dehydro-6-deoxyglucose reductase, E3: HU749_011935, HU749_028810. Alternatively: CDP-4-dehydro-3,6-dideoxy-D-glucose + NADP+ + H2O <=> CDP-4-dehydro-6-deoxy-D-glucose + NADPH + H+ (R03392, EC 1.17.1.1). Catalysed by CDP-4-dehydro-6-deoxyglucose reductase, E3: HU749_011935, HU749_028810.
(4) CDP-4-dehydro-3,6-dideoxy-D-glucose => CDP-abequose. Reaction R08711. No gene is listed for this step.

GDP-DDmanHep biosynthesis, sedoheptulose-7P => GDP-DDmanHep (module M01028, partly present)
(1) Sedoheptulose 7-phosphate <=> D-glycero-alpha-D-manno-Heptose 7-phosphate (R09769, EC 5.3.1.28). Catalysed by D-sedoheptulose 7-phosphate isomerase: HU749_024375.
(2) D-glycero-alpha-D-manno-Heptose 7-phosphate => D-glycero-alpha-D-manno-Heptose 1,7-bisphosphate. Reaction R09770. No gene is listed for this step.
(3) D-glycero-alpha-D-manno-Heptose 1,7-bisphosphate => D-glycero-alpha-D-manno-Heptose 1-phosphate. D-glycero-alpha-D-manno-Heptose 1,7-bisphosphate + H2O <=> D-glycero-alpha-D-manno-Heptose 1-phosphate + Orthophosphate (R09771, EC 3.1.3.83). Catalysed by D-glycero-D-manno-heptose 1,7-bisphosphate phosphatase: gmhB.
(4) D-glycero-alpha-D-manno-Heptose 1-phosphate => GDP-D-glycero-alpha-D-manno-heptose. Reaction R09772. No gene is listed for this step.

Further reactions
  UDP-N-acetyl-alpha-D-glucosamine => UDP-2-acetamido-2,6-dideoxy-beta-L-arabino-hexos-4-ulose. UDP-N-acetyl-alpha-D-glucosamine <=> UDP-2-acetamido-2,6-dideoxy-beta-L-arabino-hexos-4-ulose + H2O (R09697, EC 4.2.1.115). Catalysed by UDP-N-acetylglucosamine 4,6-dehydratase: pseB (HU749_009415).
  UDP-N-acetyl-alpha-D-glucosamine => UDP-2-acetamido-4-dehydro-2,6-dideoxyglucose. UDP-N-acetyl-alpha-D-glucosamine <=> UDP-2-acetamido-4-dehydro-2,6-dideoxyglucose + H2O (R10266, EC 4.2.1.135). Catalysed by UDP-N-acetylglucosamine 4,6-dehydratase: HU749_009495.
  Pseudaminic acid => CMP-pseudaminic acid. Pseudaminic acid + CTP <=> CMP-pseudaminic acid + Diphosphate (R09843, EC 2.7.7.81). Catalysed by pseudaminic acid cytidylyltransferase: pseF (HU749_009425).
  UDP-glucose <=> UDP-alpha-D-galactose (R00291, EC 5.1.3.2). Catalysed by UDP-glucose 4-epimerase: HU749_026660.
  GDP-mannose => GDP-D-mannuronate. GDP-mannose + H2O + 2 NAD+ <=> GDP-D-mannuronate + 2 NADH + 2 H+ (R00880, EC 1.1.1.132). Catalysed by GDP-mannose 6-dehydrogenase: HU749_024140.
  alpha-D-Glucose 6-phosphate <=> D-Fructose 6-phosphate (R13199, EC 5.3.1.9). Catalysed by glucose-6-phosphate isomerase: pgi (HU749_025375).
  N-Acetyl-D-glucosamine => N-Acetyl-alpha-D-glucosamine 1-phosphate. N-Acetyl-D-glucosamine + ATP <=> N-Acetyl-alpha-D-glucosamine 1-phosphate + ADP (R08968, EC 2.7.1.162, 2.7.1.-). Catalysed by N-acetylmuramate 1-kinase: HU749_027175.
  D-Fructose => D-Fructose 6-phosphate. ATP + D-Fructose <=> ADP + D-Fructose 6-phosphate (R00760, EC 2.7.1.4). Catalysed by fructokinase: HU749_011780, HU749_014635.

Modules complete in this genome
  CMP-KDO biosynthesis, ribulose-5P => CMP-KDO (M00063)
  UDP-Glc biosynthesis, Glc => UDP-Glc (M00549)
  dTDP-L-Rha biosynthesis, Glc-1P => dTDP-L-Rha (M00793)
  UDP-GlcNAc biosynthesis, prokaryotes, Fru-6P => UDP-GlcNAc (M00909)
  UDP-MurNAc biosynthesis, Fru-6P => UDP-MurNAc (M00995)
  UDP-GlcA/GalA biosynthesis, UDP-Glc => UDP-GlcA => UDP-GalA (M00999)
  UDP-ManNAcA biosynthesis, UDP-GlcNAc => UDP-ManNAcA (M01014)
  UDP-MurNAc biosynthesis, anhMurNAc => UDP-MurNAc (M00996)
  GDP-Man biosynthesis, Fru-6P => GDP-Man (M01000)
